A KEGG organism pathway
Organism: Mycobacteroides abscessus subsp. bolletii 50594 (Prokaryotes > Bacteria > Actinomycetota > Mycobacteroides)
Genes are placed on KEGG's reference pathway by orthology. The organism may not use every step.

Reaction sequence 1:
(1) D-Glucose 6-phosphate => 3-Dehydro-D-glucose 6-phosphate. D-Glucose 6-phosphate + NAD+ <=> 3-Dehydro-D-glucose 6-phosphate + NADH + H+ (R10519, EC 1.1.1.361). Catalysed by glucose-6-phosphate 3-dehydrogenase: MASS_2570.
(2) 3-Dehydro-D-glucose 6-phosphate => Kanosamine 6-phosphate. Kanosamine 6-phosphate + 2-Oxoglutarate <=> 3-Dehydro-D-glucose 6-phosphate + L-Glutamate (R10698, EC 2.6.1.104). Catalysed by 3-dehydro-glucose-6-phosphate---glutamate transaminase: MASS_2568.
(3) Kanosamine 6-phosphate => Kanosamine. Kanosamine 6-phosphate + H2O <=> Kanosamine + Orthophosphate (R10547, EC 3.1.3.92). Catalysed by kanosamine-6-phosphate phosphatase: MASS_2569.

Further reactions:
- Anthraniloyl-CoA => 2-Methylquinolin-4-ol. Anthraniloyl-CoA + 2 Malonyl-CoA <=> 2-Methylquinolin-4-ol + 3 CO2 + 3 CoA (R12049, EC 2.3.1.-). Catalysed by acyl carrier protein: MASS_1784, acpP (MASS_1865), MASS_4699.
- L-Aspartate => (2S)-2-Nitrobutanedioate. L-Aspartate + 3 NADPH + 3 H+ + 3 Oxygen <=> (2S)-2-Nitrobutanedioate + 3 NADP+ + 4 H2O (R12907, EC 1.14.13.248). Catalysed by L-aspartate N-monooxygenase (nitrosuccinate-forming): MASS_0291.
- (2S)-2-Nitrobutanedioate => Nitrite. (2S)-2-Nitrobutanedioate <=> Fumarate + Nitrite (R12947, EC 4.3.99.5). Catalysed by nitrosuccinate lyase: MASS_0292.

The pathway described above: Biosynthesis of various antibiotics - Mycobacteroides abscessus subsp. bolletii 50594
KEGG pathway mabb00998
Class: Metabolism > Biosynthesis of other secondary metabolites

Modules complete in this genome:
- Kanosamine biosynthesis, glucose-6P => kanosamine (M00877)
